A KEGG organism pathway
Organism: Salmonella enterica subsp. enterica serovar Gallinarum/pullorum RKS5078 (Prokaryotes > Bacteria > Enterobacteria > Salmonella)
Genes are placed on KEGG's reference pathway by orthology. The organism may not use every step.

[Reaction sequence 1 (genes listed for only part of it)]
1) Dimethylallyl diphosphate + Isopentenyl diphosphate => Geranyl diphosphate. Dimethylallyl diphosphate + Isopentenyl diphosphate <=> Diphosphate + Geranyl diphosphate (R01658, EC 2.5.1.1). Catalysed by farnesyl diphosphate synthase: ispA (SPUL_2544).
2) Geranyl diphosphate + Isopentenyl diphosphate => trans,trans-Farnesyl diphosphate. Geranyl diphosphate + Isopentenyl diphosphate <=> Diphosphate + trans,trans-Farnesyl diphosphate (R02003, EC 2.5.1.10). Catalysed by farnesyl diphosphate synthase: ispA.
3) trans,trans-Farnesyl diphosphate + Isopentenyl diphosphate => Geranylgeranyl diphosphate. Reaction R02061. No gene is listed for this step.

[Reaction sequence 2 (genes listed for only part of it)]
1) D-Glyceraldehyde 3-phosphate + Pyruvate <=> 1-Deoxy-D-xylulose 5-phosphate. Pyruvate + D-Glyceraldehyde 3-phosphate <=> 1-Deoxy-D-xylulose 5-phosphate + CO2 (R05636, EC 2.2.1.7). Catalysed by 1-deoxy-D-xylulose-5-phosphate synthase: dxs (SPUL_2545).
2) 1-Deoxy-D-xylulose 5-phosphate => 2-C-Methyl-D-erythritol 4-phosphate. 2-C-Methyl-D-erythritol 4-phosphate + NADP+ <=> 1-Deoxy-D-xylulose 5-phosphate + NADPH + H+ (R05688, EC 1.1.1.267). Catalysed by 1-deoxy-D-xylulose-5-phosphate reductoisomerase: dxr (SPUL_0239).
3) 2-C-Methyl-D-erythritol 4-phosphate => 4-(Cytidine 5'-diphospho)-2-C-methyl-D-erythritol. Reaction R05633. No gene is listed for this step.
4) 4-(Cytidine 5'-diphospho)-2-C-methyl-D-erythritol => 2-Phospho-4-(cytidine 5'-diphospho)-2-C-methyl-D-erythritol. 4-(Cytidine 5'-diphospho)-2-C-methyl-D-erythritol + ATP <=> 2-Phospho-4-(cytidine 5'-diphospho)-2-C-methyl-D-erythritol + ADP (R05634, EC 2.7.1.148). Catalysed by 4-diphosphocytidyl-2-C-methyl-D-erythritol kinase: ipk (SPUL_1592).
5) 2-Phospho-4-(cytidine 5'-diphospho)-2-C-methyl-D-erythritol => 2-C-Methyl-D-erythritol 2,4-cyclodiphosphate. 2-Phospho-4-(cytidine 5'-diphospho)-2-C-methyl-D-erythritol <=> 2-C-Methyl-D-erythritol 2,4-cyclodiphosphate + CMP (R05637, EC 4.6.1.12). Catalysed by 2-C-methyl-D-erythritol 2,4-cyclodiphosphate synthase: ispF (SPUL_2928).
6) 2-C-Methyl-D-erythritol 2,4-cyclodiphosphate => 1-Hydroxy-2-methyl-2-butenyl 4-diphosphate. 2-C-Methyl-D-erythritol 2,4-cyclodiphosphate + 2 Reduced ferredoxin <=> 1-Hydroxy-2-methyl-2-butenyl 4-diphosphate + H2O + 2 Oxidized ferredoxin (R08689, EC 1.17.7.1). Catalysed by (E)-4-hydroxy-3-methylbut-2-enyl-diphosphate synthase: gcpE (SPUL_0356). Alternatively: 1-Hydroxy-2-methyl-2-butenyl 4-diphosphate + H2O + Oxidized flavodoxin <=> 2-C-Methyl-D-erythritol 2,4-cyclodiphosphate + Reduced flavodoxin (R10859, EC 1.17.7.3). Catalysed by (E)-4-hydroxy-3-methylbut-2-enyl-diphosphate synthase: gcpE.
7) 1-Hydroxy-2-methyl-2-butenyl 4-diphosphate => Isopentenyl diphosphate. 1-Hydroxy-2-methyl-2-butenyl 4-diphosphate + 2 Reduced ferredoxin + 2 H+ <=> Isopentenyl diphosphate + 2 Oxidized ferredoxin + H2O (R05884, EC 1.17.7.4). Catalysed by 4-hydroxy-3-methylbut-2-en-1-yl diphosphate reductase: lytB (SPUL_0052).
8) Isopentenyl diphosphate <=> Dimethylallyl diphosphate (R01123, EC 5.3.3.2). Catalysed by isopentenyl-diphosphate Delta-isomerase: idi (SPUL_3038).

[Further reactions]
  Acetyl-CoA <=> Acetoacetyl-CoA. 2 Acetyl-CoA <=> CoA + Acetoacetyl-CoA (R00238, EC 2.3.1.9). Catalysed by acetyl-CoA C-acetyltransferase: yqeF (SPUL_3032).
  trans-Anhydromevalonate 5-phosphate => Isopentenyl phosphate. trans-Anhydromevalonate 5-phosphate <=> Isopentenyl phosphate + CO2 (R12895, EC 4.1.1.126). Catalysed by flavin prenyltransferase: ubiX (SPUL_0529), SPUL_2919.
  1-Hydroxy-2-methyl-2-butenyl 4-diphosphate => Dimethylallyl diphosphate. Dimethylallyl diphosphate + 2 Oxidized ferredoxin + H2O <=> 1-Hydroxy-2-methyl-2-butenyl 4-diphosphate + 2 Reduced ferredoxin + 2 H+ (R08210, EC 1.17.7.4). Catalysed by 4-hydroxy-3-methylbut-2-en-1-yl diphosphate reductase: lytB.
  trans,trans-Farnesyl diphosphate => di-trans,poly-cis-Undecaprenyl diphosphate. trans,trans-Farnesyl diphosphate + 8 Isopentenyl diphosphate <=> di-trans,poly-cis-Undecaprenyl diphosphate + 8 Diphosphate (R06447, EC 2.5.1.31). Catalysed by undecaprenyl diphosphate synthase: uppS (SPUL_0240).
  trans,trans-Farnesyl diphosphate => all-trans-Octaprenyl diphosphate. trans,trans-Farnesyl diphosphate + 5 Isopentenyl diphosphate <=> all-trans-Octaprenyl diphosphate + 5 Diphosphate (R09248, EC 2.5.1.90). Catalysed by octaprenyl-diphosphate synthase: ispB (SPUL_3315).

[Compounds on the reference map, across all species]
Pyruvate; Acetyl-CoA; D-Glyceraldehyde 3-phosphate; Isopentenyl diphosphate; Dimethylallyl diphosphate; Acetoacetyl-CoA; Geranyl diphosphate; Geranylgeranyl diphosphate; (S)-3-Hydroxy-3-methylglutaryl-CoA; (R)-Mevalonate; trans,trans-Farnesyl diphosphate; (R)-5-Phosphomevalonate; (2E,6E)-Farnesol; (R)-5-Diphosphomevalonate; all-trans-Hexaprenyl diphosphate; cis-1,4-Polyisoprene; 2-trans,6-trans-Farnesal; all-trans-Nonaprenyl diphosphate; all-trans-Octaprenyl diphosphate; all-trans-Heptaprenyl diphosphate; all-trans-Pentaprenyl diphosphate; Protein C-terminal S-farnesyl-L-cysteine; di-trans,poly-cis-Undecaprenyl diphosphate; Protein C-terminal S-farnesyl-L-cysteine methyl ester; Phytyl diphosphate; ditrans,polycis-Polyprenyl diphosphate; Polyprenol; 2-C-Methyl-D-erythritol 4-phosphate; 4-(Cytidine 5'-diphospho)-2-C-methyl-D-erythritol; 2-Phospho-4-(cytidine 5'-diphospho)-2-C-methyl-D-erythritol; 1-Deoxy-D-xylulose 5-phosphate; 2-C-Methyl-D-erythritol 2,4-cyclodiphosphate; 1-Hydroxy-2-methyl-2-butenyl 4-diphosphate; Isoprene; 2-cis,6-trans-Farnesyl diphosphate; all-trans-Decaprenyl diphosphate; trans,octacis-Decaprenyl diphosphate; Farnesylcysteine; 2-cis,6-cis-Farnesyl diphosphate; tritrans,heptacis-Undecaprenyl diphosphate; trans,polycis-Polyprenyl diphosphate; S-Farnesyl protein; trans,trans-Farnesyl phosphate; Isopentenyl phosphate; (R)-Mevalonate 3-phosphate; (R)-Mevalonate 3,5-bisphosphate; trans-Anhydromevalonate 5-phosphate

The pathway described above: Terpenoid backbone biosynthesis - Salmonella enterica subsp. enterica serovar Gallinarum/pullorum RKS5078
KEGG pathway sel00900
Class: Metabolism > Metabolism of terpenoids and polyketides

Terpenoids, also known as isoprenoids, are a large class of natural products consisting of isoprene (C5) units. There are two biosynthetic pathways, the mevalonate pathway and the non-mevalonate pathway or the MEP/DOXP pathway, for the terpenoid building blocks: isopentenyl diphosphate (IPP) and dimethylallyl diphosphate (DMAPP). The action of prenyltransferases then generates higher-order building blocks: geranyl diphosphate (GPP), farsenyl diphosphate (FPP), and geranylgeranyl diphosphate (GGPP), which are the precursors of monoterpenoids (C10), sesquiterpenoids (C15), and diterpenoids (C20), respectively. Condensation of these building blocks gives rise to the precursors of sterols (C30) and carotenoids (C40). The MEP/DOXP pathway is absent in higher animals and fungi, but in green plants the MEP/DOXP and mevalonate pathways co-exist in separate cellular compartments. The MEP/DOXP pathway, operating in the plastids, is responsible for the formation of essential oil monoterpenes and linalyl acetate, some sesquiterpenes, diterpenes, and carotenoids and phytol. The mevalonate pathway, operating in the cytosol, gives rise to triterpenes, sterols, and most sesquiterpenes.

[Modules complete in this genome]
  C10-C20 isoprenoid biosynthesis, bacteria (M00364)

[Related pathways]
  Glycolysis / Gluconeogenesis; Ubiquinone and other terpenoid-quinone biosynthesis; Cysteine and methionine metabolism
